Pathway: Microbial metabolism in diverse environments - Arachis hypogaea (peanut) (part 1 of 2)
KEGG pathway ahf01120
Organism: Arachis hypogaea (peanut) (Eukaryotes > Plants > Eudicots > Pea family)
The steps and any description are KEGG's general ones. This genome's genes are matched to them by orthology.
Class: Pathway map

Reductive pentose phosphate cycle (Calvin cycle) (module M00165, complete in this genome)
1. CO2 + D-Ribulose 1,5-bisphosphate <=> 3-Phospho-D-glycerate. D-Ribulose 1,5-bisphosphate + CO2 + H2O <=> 2 3-Phospho-D-glycerate (R00024, EC 4.1.1.39). Catalysed by ribulose-bisphosphate carboxylase large chain: 112709235, 112711070, rbcL (36489124); ribulose-bisphosphate carboxylase small chain: 112698000, 112716705, 112716706, 112723566, 112744971, 112783179, 112783400, 112798257.
2. 3-Phospho-D-glycerate <=> 3-Phospho-D-glyceroyl phosphate. ATP + 3-Phospho-D-glycerate <=> ADP + 3-Phospho-D-glyceroyl phosphate (R01512, EC 2.7.2.3). Catalysed by phosphoglycerate kinase: 112702925, 112702930, 112716734, 112769159, 112771877, 112783438.
3. 3-Phospho-D-glyceroyl phosphate <=> D-Glyceraldehyde 3-phosphate. D-Glyceraldehyde 3-phosphate + Orthophosphate + NAD+ <=> 3-Phospho-D-glyceroyl phosphate + NADH + H+ (R01061, EC 1.2.1.12). Catalysed by glyceraldehyde 3-phosphate dehydrogenase (phosphorylating): 112697241, 112702943, 112715058, 112755141, 112769337, 112770780, 112783667, 112790380. Alternatively: D-Glyceraldehyde 3-phosphate + Orthophosphate + NADP+ <=> 3-Phospho-D-glyceroyl phosphate + NADPH + H+ (R01063, EC 1.2.1.13). Catalysed by glyceraldehyde-3-phosphate dehydrogenase (NADP+) (phosphorylating): 112697048, 112705728, 112754934, 112764375, 112785096, 112785966.
4. D-Glyceraldehyde 3-phosphate <=> Glycerone phosphate (R01015, EC 5.3.1.1). Catalysed by triosephosphate isomerase (TIM): 112696599, 112706703, 112754293, 112771605.
5. D-Glyceraldehyde 3-phosphate + Glycerone phosphate <=> D-Fructose 1,6-bisphosphate. D-Fructose 1,6-bisphosphate <=> Glycerone phosphate + D-Glyceraldehyde 3-phosphate (R01068, EC 4.1.2.13). Catalysed by fructose-bisphosphate aldolase, class I: 112696650, 112701780, 112702847, 112712024, 112728870, 112736939, 112754444, 112758867, 112764572, 112764656, 112765524, 112780016, 112789141, 112789142, 140172901.
6. D-Fructose 1,6-bisphosphate <=> D-Fructose 6-phosphate. D-Fructose 1,6-bisphosphate + H2O <=> D-Fructose 6-phosphate + Orthophosphate (R00762, EC 3.1.3.11). Catalysed by fructose-1,6-bisphosphatase I: 112712431, 112714906, 112733379, 112742449, 112743487, 112751916, 112779417, 112783164, 112791313, 112796879, 112802977.
7. D-Fructose 6-phosphate + D-Glyceraldehyde 3-phosphate <=> D-Erythrose 4-phosphate + D-Xylulose 5-phosphate (R01067, EC 2.2.1.1). Catalysed by transketolase: 112712350, 112752761, 112775378.
8. D-Erythrose 4-phosphate + Glycerone phosphate <=> Sedoheptulose 1,7-bisphosphate. Sedoheptulose 1,7-bisphosphate <=> Glycerone phosphate + D-Erythrose 4-phosphate (R01829, EC 4.1.2.13). Catalysed by fructose-bisphosphate aldolase, class I: 112696650, 112701780, 112702847, 112712024, 112728870, 112736939, 112754444, 112758867, 112764572, 112764656, 112765524, 112780016, 112789141, 112789142, 140172901.
9. From the product of step 7: D-Erythrose 4-phosphate + D-Fructose 6-phosphate <=> Sedoheptulose 7-phosphate + D-Glyceraldehyde 3-phosphate. Sedoheptulose 7-phosphate + D-Glyceraldehyde 3-phosphate <=> D-Erythrose 4-phosphate + D-Fructose 6-phosphate (R08575, EC 2.2.1.2). Catalysed by transaldolase: 112720982, 112744996, 112798282, 112803136.
10. From the product of step 8: Sedoheptulose 1,7-bisphosphate <=> Sedoheptulose 7-phosphate. Sedoheptulose 1,7-bisphosphate + H2O <=> Sedoheptulose 7-phosphate + Orthophosphate (R01845, EC 3.1.3.37). Catalysed by sedoheptulose-bisphosphatase: 112702707, 112766024.
11. Sedoheptulose 7-phosphate + D-Glyceraldehyde 3-phosphate <=> D-Ribose 5-phosphate + D-Xylulose 5-phosphate (R01641, EC 2.2.1.1). Catalysed by transketolase: 112712350, 112752761, 112775378.
12. D-Ribose 5-phosphate <=> D-Ribulose 5-phosphate (R01056, EC 5.3.1.6). Catalysed by ribose 5-phosphate isomerase A: 112695442, 112711993, 112717849, 112735623, 112741539, 112748178, 112758256, 112775529, 112796245, 112800465.
13. From the product of step 11: D-Xylulose 5-phosphate <=> D-Ribulose 5-phosphate. D-Ribulose 5-phosphate <=> D-Xylulose 5-phosphate (R01529, EC 5.1.3.1). Catalysed by ribulose-phosphate 3-epimerase: 112697217, 112710101, 112716306, 112722513, 112755114, 112783638.
14. D-Ribulose 5-phosphate <=> D-Ribulose 1,5-bisphosphate. ATP + D-Ribulose 5-phosphate <=> ADP + D-Ribulose 1,5-bisphosphate (R01523, EC 2.7.1.19). Catalysed by phosphoribulokinase: 112747475, 112800082.

Pentose phosphate pathway (Pentose phosphate cycle) (module M00004, complete in this genome)
1. beta-D-Glucose 6-phosphate <=> D-Glucono-1,5-lactone 6-phosphate. beta-D-Glucose 6-phosphate + NADP+ <=> D-Glucono-1,5-lactone 6-phosphate + NADPH + H+ (R02736, EC 1.1.1.363, 1.1.1.49). Catalysed by glucose-6-phosphate 1-dehydrogenase: 112695602, 112709994, 112716760, 112719628, 112726702, 112729625, 112734932, 112734940, 112744834, 112758014, 112782331, 112796799, 112798123. Alternatively: beta-D-Glucose 6-phosphate + NAD+ <=> D-Glucono-1,5-lactone 6-phosphate + NADH + H+ (R10907, EC 1.1.1.363). Catalysed by glucose-6-phosphate 1-dehydrogenase: 112695602, 112709994, 112716760, 112719628, 112726702, 112729625, 112734932, 112734940, 112744834, 112758014, 112782331, 112796799, 112798123.
2. D-Glucono-1,5-lactone 6-phosphate <=> 6-Phospho-D-gluconate. D-Glucono-1,5-lactone 6-phosphate + H2O <=> 6-Phospho-D-gluconate (R02035, EC 3.1.1.31). Catalysed by 6-phosphogluconolactonase: 112705863, 112705864, 112711540, 112744223, 112750272, 112766302, 112766575, 112777375, 112801660.
3. 6-Phospho-D-gluconate <=> D-Ribulose 5-phosphate. 6-Phospho-D-gluconate + NADP+ <=> D-Ribulose 5-phosphate + CO2 + NADPH + H+ (R01528, EC 1.1.1.44). Catalysed by 6-phosphogluconate dehydrogenase: 112716647, 112741775, 112744673, 112796458, 112797970. Alternatively: 6-Phospho-D-gluconate + NAD+ <=> D-Ribulose 5-phosphate + CO2 + NADH + H+ (R10221, EC 1.1.1.343). Catalysed by 6-phosphogluconate dehydrogenase: 112716647, 112741775, 112744673, 112796458, 112797970.
4. D-Ribulose 5-phosphate <=> D-Xylulose 5-phosphate. Reaction R01529 (112697217, 112710101, 112716306, 112722513, 112755114, 112783638), as in step 13 of module M00165.
5. From the product of step 3: D-Ribulose 5-phosphate <=> D-Ribose 5-phosphate. Reaction R01056 (112695442, 112711993, 112717849, 112735623, 112741539, 112748178, 112758256, 112775529, 112796245, 112800465), as in step 12 of module M00165.
6. D-Ribose 5-phosphate + D-Xylulose 5-phosphate <=> Sedoheptulose 7-phosphate + D-Glyceraldehyde 3-phosphate. Reaction R01641 (112712350, 112752761, 112775378), as in step 11 of module M00165.
7. Sedoheptulose 7-phosphate + D-Glyceraldehyde 3-phosphate <=> D-Erythrose 4-phosphate + D-Fructose 6-phosphate. Reaction R08575 (112720982, 112744996, 112798282, 112803136), as in step 9 of module M00165.
8. D-Erythrose 4-phosphate + D-Xylulose 5-phosphate <=> D-Fructose 6-phosphate + D-Glyceraldehyde 3-phosphate. Reaction R01067 (112712350, 112752761, 112775378), as in step 7 of module M00165.
9. D-Fructose 6-phosphate <=> alpha-D-Glucose 6-phosphate. alpha-D-Glucose 6-phosphate <=> D-Fructose 6-phosphate (R13199, EC 5.3.1.9). Catalysed by glucose-6-phosphate isomerase: 112706230, 112716334, 112764422, 112783069.
10. alpha-D-Glucose 6-phosphate <=> beta-D-Glucose 6-phosphate (R02739, EC 5.1.3.15, 5.3.1.9). Catalysed by glucose-6-phosphate 1-epimerase: 112697834, 112720466, 112723582, 112740801, 112741865, 112749353, 112749705, 112750388, 112751429, 112795526, 112796577, 112798379, 112800727, 112801435, 112801923; glucose-6-phosphate isomerase: 112706230, 112716334, 112764422, 112783069.

C4-dicarboxylic acid cycle, NAD - malic enzyme type (module M00171, complete in this genome)
1. Phosphoenolpyruvate <=> Oxaloacetate. Orthophosphate + Oxaloacetate <=> H2O + Phosphoenolpyruvate + CO2 (R00345, EC 4.1.1.31). Catalysed by phosphoenolpyruvate carboxylase: 112703613, 112707195, 112712697, 112726646, 112737759, 112737922, 112750510, 112771402, 112775370, 112789888, 112790064, 112802704.
2. Oxaloacetate <=> L-Aspartate. L-Aspartate + 2-Oxoglutarate <=> Oxaloacetate + L-Glutamate (R00355, EC 2.6.1.1). Catalysed by aspartate aminotransferase, cytoplasmic: 112716157, 112783205; aspartate aminotransferase, mitochondrial: 112737780, 112789911, 112789912.
3. L-Aspartate <=> Oxaloacetate. Reaction R00355 (112716157, 112783205, 112737780, 112789911, 112789912), as in step 2 of module M00171.
4. Oxaloacetate <=> (S)-Malate. (S)-Malate + NAD+ <=> Oxaloacetate + NADH + H+ (R00342, EC 1.1.1.37). Catalysed by malate dehydrogenase: 112711210, 112711212, 112726743, 112735613, 112776382, 112776383; malate dehydrogenase: 112710233, 112718423, 112722502, 112728667, 112737907, 112748103, 112790043, 112791339, 112800443.
5. (S)-Malate <=> Pyruvate. (S)-Malate + NAD+ <=> Pyruvate + CO2 + NADH + H+ (R00214, EC 1.1.1.39). Catalysed by malate dehydrogenase (decarboxylating): 112702894, 112726786, 112730723, 112736379, 112744045, 112775467, 112797403.
6. Pyruvate <=> L-Alanine. L-Alanine + 2-Oxoglutarate <=> Pyruvate + L-Glutamate (R00258, EC 2.6.1.2). Catalysed by alanine transaminase: 112726668, 112735221; glutamate--glyoxylate aminotransferase: 112749967, 112801167.
7. L-Alanine <=> Pyruvate. Reaction R00258 (112726668, 112735221, 112749967, 112801167), as in step 6 of module M00171.
8. Pyruvate <=> Phosphoenolpyruvate. ATP + Pyruvate + Orthophosphate <=> AMP + Phosphoenolpyruvate + Diphosphate (R00206, EC 2.7.9.1). Catalysed by pyruvate, orthophosphate dikinase: 112705061, 112705086, 112723015, 112723016.

C4-dicarboxylic acid cycle, NADP - malic enzyme type (module M00172, complete in this genome)
1. Phosphoenolpyruvate <=> Oxaloacetate. Reaction R00345 (112703613, 112707195, 112712697, 112726646, 112737759, 112737922, 112750510, 112771402, 112775370, 112789888, 112790064, 112802704), as in step 1 of module M00171.
2. Oxaloacetate <=> (S)-Malate. (S)-Malate + NADP+ <=> Oxaloacetate + NADPH + H+ (R00343, EC 1.1.1.82). Catalysed by malate dehydrogenase (NADP+): 112711491, 112776877.
3. (S)-Malate <=> Pyruvate + CO2. (S)-Malate + NADP+ <=> Pyruvate + CO2 + NADPH + H+ (R00216, EC 1.1.1.40). Catalysed by malate dehydrogenase (oxaloacetate-decarboxylating)(NADP+): 112703098, 112706333, 112738042, 112751262, 112764574, 112773049, 112775259, 112790189, 112802086, 112805382, 114924511.
4. Pyruvate <=> Phosphoenolpyruvate. Reaction R00206 (112705061, 112705086, 112723015, 112723016), as in step 8 of module M00171.

Assimilatory nitrate reduction, nitrate => ammonia (module M00531, complete in this genome)
1. Nitrate <=> Nitrite. Nitrite + NAD+ + H2O <=> Nitrate + NADH + H+ (R00794, EC 1.7.1.1, 1.7.1.2). Catalysed by nitrate reductase (NAD(P)H): 112706114, 112764569. Alternatively: Nitrite + NADP+ + H2O <=> Nitrate + NADPH + H+ (R00796, EC 1.7.1.2, 1.7.1.3). Catalysed by nitrate reductase (NAD(P)H): 112706114, 112764569.
2. Nitrite <=> Ammonia. Ammonia + 2 H2O + 6 Oxidized ferredoxin <=> Nitrite + 6 Reduced ferredoxin + 6 H+ (R00790, EC 1.7.7.1). Catalysed by ferredoxin-nitrite reductase: 112715572, 112782974.

Further reactions
Acetyl-CoA <=> Malonyl-CoA. ATP + Acetyl-CoA + HCO3- <=> ADP + Orthophosphate + Malonyl-CoA (R00742, EC 6.4.1.2). Catalysed by acetyl-CoA carboxylase, biotin carboxylase subunit: 112732381, 112751357, 112790756, 112802000, 112802003; acetyl-CoA carboxylase carboxyl transferase subunit alpha: 112743586, 112744068, 112796965, 112797431; acetyl-CoA carboxylase carboxyl transferase subunit beta: 112699532, 112708913, 112735409, 112757919, 112782468, 112805994, 114927263, accD (36489168); acetyl-CoA carboxylase biotin carboxyl carrier protein: 112716481, 112744272, 112744550, 112776864, 112783193, 112797580, 112797848; acetyl-CoA carboxylase / biotin carboxylase 1: 112706148, 112764263.
3-Hydroxypropionyl-CoA <=> Propenoyl-CoA. 3-Hydroxypropionyl-CoA <=> Propenoyl-CoA + H2O (R03045, EC 4.2.1.17). Catalysed by enoyl-CoA hydratase: 112703210, 112723176.
Succinate <=> Fumarate. Quinone + Succinate <=> Hydroquinone + Fumarate (R02164, EC 1.3.5.1). Catalysed by succinate dehydrogenase (ubiquinone) flavoprotein subunit: 112749153, 112800700; succinate dehydrogenase (ubiquinone) iron-sulfur subunit: 112697258, 112744400, 112755157, 112797690; succinate dehydrogenase (ubiquinone) cytochrome b560 subunit: 112737530, 112789604; succinate dehydrogenase (ubiquinone) subunit 4: 112702729, 112727261, 112740859, 112764339, 112795578.
Fumarate <=> (S)-Malate. (S)-Malate <=> Fumarate + H2O (R01082, EC 4.2.1.2). Catalysed by fumarate hydratase, class II: 112720576, 112800903.
Succinate semialdehyde <=> 4-Hydroxybutanoic acid. 4-Hydroxybutanoic acid + NADP+ <=> Succinate semialdehyde + H+ + NADPH (R09281, EC 1.1.1.-). Catalysed by glyoxylate/succinic semialdehyde reductase: 112706530, 112726410, 112733328, 112771285, 114924098.
Crotonoyl-CoA <=> (S)-3-Hydroxybutanoyl-CoA. (S)-3-Hydroxybutanoyl-CoA <=> Crotonoyl-CoA + H2O (R03026, EC 4.2.1.17). Catalysed by enoyl-CoA hydratase: 112703210, 112723176.
Acetoacetyl-CoA <=> Acetyl-CoA. 2 Acetyl-CoA <=> CoA + Acetoacetyl-CoA (R00238, EC 2.3.1.9). Catalysed by acetyl-CoA C-acetyltransferase: 112706491, 112722800, 112732345, 112750545, 112764736, 112764757.
2-Oxoglutarate <=> Isocitrate. Isocitrate + NADP+ <=> 2-Oxoglutarate + CO2 + NADPH + H+ (R00267, EC 1.1.1.42). Catalysed by isocitrate dehydrogenase: 112702582, 112703040, 112751403, 112764704, 112771957, 112801952.
Isocitrate <=> cis-Aconitate. Isocitrate <=> cis-Aconitate + H2O (R01900, EC 4.2.1.3). Catalysed by aconitate hydratase: 112707003, 112737529, 112747696, 112771496, 112789603, 112800303.
cis-Aconitate <=> Citrate. Citrate <=> cis-Aconitate + H2O (R01325, EC 4.2.1.3). Catalysed by aconitate hydratase: 112707003, 112737529, 112747696, 112771496, 112789603, 112800303.
Citrate <=> Acetyl-CoA. ATP + Citrate + CoA <=> ADP + Orthophosphate + Acetyl-CoA + Oxaloacetate (R00352, EC 2.3.3.8). Catalysed by ATP citrate (pro-S)-lyase: 112695607, 112703043, 112703240, 112723172, 112741641, 112749995, 112758001, 112772217, 112796325, 112801138.
Oxaloacetate + Acetyl-CoA <=> Citrate. Citrate + CoA <=> Acetyl-CoA + H2O + Oxaloacetate (R00351, EC 2.3.3.1). Catalysed by citrate synthase: 112702017, 112703011, 112719781, 112765075, 112770988, 112795415.
Isocitrate <=> Oxalosuccinate. Isocitrate + NADP+ <=> Oxalosuccinate + NADPH + H+ (R01899, EC 1.1.1.42). Catalysed by isocitrate dehydrogenase: 112702582, 112703040, 112751403, 112764704, 112771957, 112801952.
Oxalosuccinate <=> 2-Oxoglutarate. Oxalosuccinate <=> 2-Oxoglutarate + CO2 (R00268, EC 1.1.1.42). Catalysed by isocitrate dehydrogenase: 112702582, 112703040, 112751403, 112764704, 112771957, 112801952.
2-Oxoglutarate <=> L-Glutamate. L-Glutamate + NADP+ + H2O <=> 2-Oxoglutarate + Ammonia + NADPH + H+ (R00248, EC 1.4.1.3, 1.4.1.4). Catalysed by glutamate dehydrogenase (NAD(P)+): 112696998, 112716863, 112720745, 112754873, 112784327, 112801963; glutamate dehydrogenase (NADP+): 112703071, 112710042, 112772586, 112775989.
Delta1-Piperideine-2-carboxylate <=> L-Pipecolate. L-Pipecolate + NADP+ <=> Delta1-Piperideine-2-carboxylate + NADPH + H+ (R02203, EC 1.5.1.1). Catalysed by 1-piperideine-2-carboxylate/1-pyrroline-2-carboxylate reductase [NAD(P)H]: 112775951.
2-Oxoadipate <=> (R)-2-Hydroxyglutarate. 2-Oxoadipate + Oxygen <=> (R)-2-Hydroxyglutarate + CO2 (R13011, EC 1.13.11.93). Catalysed by 2-oxoadipate dioxygenase/decarboxylase: 112750189, 112800933.
Glycine <=> L-Serine. 5,10-Methylenetetrahydrofolate + Glycine + H2O <=> Tetrahydrofolate + L-Serine (R00945, EC 2.1.2.1). Catalysed by glycine hydroxymethyltransferase: 112703295, 112706127, 112714376, 112714976, 112733814, 112736246, 112743580, 112747366, 112764808, 112764960, 112783585, 112786673, 112791708, 112792644, 112796958, 112799980.
L-Serine <=> Hydroxypyruvate. L-Serine + Glyoxylate <=> Hydroxypyruvate + Glycine (R00588, EC 2.6.1.45). Catalysed by alanine-glyoxylate transaminase / serine-glyoxylate transaminase / serine-pyruvate transaminase: 112702092, 112765513.
Hydroxypyruvate <=> D-Glycerate. D-Glycerate + NAD+ <=> Hydroxypyruvate + NADH + H+ (R01388, EC 1.1.1.29, 1.1.1.81). Catalysed by glycerate dehydrogenase: 112712194, 112777569; glyoxylate/hydroxypyruvate reductase: 112710097, 112728355, 112754317, 112777624, 112777625.
2-Phospho-D-glycerate <=> Phosphoenolpyruvate. 2-Phospho-D-glycerate <=> Phosphoenolpyruvate + H2O (R00658, EC 4.2.1.11). Catalysed by enolase 1/2/3: 112696626, 112701765, 112716235, 112751661, 112754381, 112764997, 112784093, 112801723.
5-Carboxy-2-pentenoyl-CoA <=> (3S)-3-Hydroxyadipyl-CoA. 5-Carboxy-2-pentenoyl-CoA + H2O <=> (3S)-3-Hydroxyadipyl-CoA (R06942, EC 4.2.1.17). Catalysed by enoyl-CoA hydratase: 112703210, 112723176.
(3S)-3-Hydroxyadipyl-CoA <=> 3-Oxoadipyl-CoA. (3S)-3-Hydroxyadipyl-CoA + NAD+ <=> 3-Oxoadipyl-CoA + NADH + H+ (R06941, EC 1.1.1.157). Catalysed by 3-hydroxybutyryl-CoA dehydrogenase: 112737983, 112790126.
Acetate <=> Acetyl-CoA. ATP + Acetate + CoA <=> AMP + Diphosphate + Acetyl-CoA (R00235, EC 6.2.1.1). Catalysed by acetyl-CoA synthetase: 112697041, 112754928; acetate/butyrate---CoA ligase: 112703390, 112723147.
Formate + Tetrahydrofolate <=> 10-Formyltetrahydrofolate. Tetrahydrofolate + Formate + ATP <=> ADP + Orthophosphate + 10-Formyltetrahydrofolate (R00943, EC 6.3.4.3). Catalysed by formate--tetrahydrofolate ligase: 112712352, 112775336.
10-Formyltetrahydrofolate <=> 5,10-Methenyltetrahydrofolate. 5,10-Methenyltetrahydrofolate + H2O <=> 10-Formyltetrahydrofolate + H+ (R01655, EC 3.5.4.9). Catalysed by methylenetetrahydrofolate dehydrogenase (NADP+) / methenyltetrahydrofolate cyclohydrolase: 112695812, 112727169, 112737687, 112741298, 112744050, 112756387, 112789813, 112797411.
5,10-Methenyltetrahydrofolate <=> 5,10-Methylenetetrahydrofolate. 5,10-Methylenetetrahydrofolate + NADP+ <=> 5,10-Methenyltetrahydrofolate + NADPH (R01220, EC 1.5.1.5). Catalysed by methylenetetrahydrofolate dehydrogenase (NADP+) / methenyltetrahydrofolate cyclohydrolase: 112695812, 112727169, 112737687, 112741298, 112744050, 112756387, 112789813, 112797411.
5,10-Methylenetetrahydrofolate <=> 5-Methyltetrahydrofolate. 5-Methyltetrahydrofolate + NAD+ <=> 5,10-Methylenetetrahydrofolate + NADH + H+ (R07168, EC 1.5.1.54). Catalysed by methylenetetrahydrofolate reductase (NADH): 112783629, 112798175.
(2R)-3-Sulfolactate <=> 3-Sulfopyruvate. (2R)-3-Sulfolactate + NAD+ <=> 3-Sulfopyruvate + NADH + H+ (R07136, EC 1.1.1.37). Catalysed by malate dehydrogenase: 112711210, 112711212, 112726743, 112735613, 112776382, 112776383; malate dehydrogenase: 112710233, 112718423, 112722502, 112728667, 112737907, 112748103, 112790043, 112791339, 112800443.
L-Aspartate <=> 4-Phospho-L-aspartate. ATP + L-Aspartate <=> ADP + 4-Phospho-L-aspartate (R00480, EC 2.7.2.4). Catalysed by aspartate kinase: 112697116, 112709028, 112755014, 112771097; bifunctional aspartokinase / homoserine dehydrogenase 1: 112736252, 112792634.
4-Phospho-L-aspartate <=> L-Aspartate 4-semialdehyde. L-Aspartate 4-semialdehyde + Orthophosphate + NADP+ <=> 4-Phospho-L-aspartate + NADPH + H+ (R02291, EC 1.2.1.11). Catalysed by aspartate-semialdehyde dehydrogenase: 112734205, 112792044.
3-Oxopropanoate <=> Acetyl-CoA. 3-Oxopropanoate + CoA + NAD+ <=> Acetyl-CoA + CO2 + NADH + H+ (R00705, EC 1.2.1.18, 1.2.1.27). Catalysed by malonate-semialdehyde dehydrogenase (acetylating) / methylmalonate-semialdehyde dehydrogenase: 112733384, 112733823, 112791317.
3-Oxopropanoate <=> Acetyl-CoA. 3-Oxopropanoate + CoA + NADP+ <=> Acetyl-CoA + CO2 + NADPH + H+ (R00706, EC 1.2.1.18). Catalysed by malonate-semialdehyde dehydrogenase (acetylating) / methylmalonate-semialdehyde dehydrogenase: 112733384, 112733823, 112791317.
D-Fructose 6-phosphate <=> D-Fructose 1,6-bisphosphate. ATP + D-Fructose 6-phosphate <=> ADP + D-Fructose 1,6-bisphosphate (R00756, EC 2.7.1.11). Catalysed by 6-phosphofructokinase 1: 112703086, 112706323, 112706609, 112711422, 112722787, 112733848, 112738012, 112747312, 112751304, 112767386, 112771622, 112772525, 112776831, 112790158, 112791741, 112799932, 112802051, 114923983.
Oxaloacetate <=> Phosphoenolpyruvate. ATP + Oxaloacetate <=> ADP + Phosphoenolpyruvate + CO2 (R00341, EC 4.1.1.49). Catalysed by phosphoenolpyruvate carboxykinase (ATP): 112706288, 112747386, 112765975, 112799999.
Sulfate <=> Adenylyl sulfate. ATP + Sulfate <=> Diphosphate + Adenylyl sulfate (R00529, EC 2.7.7.4). Catalysed by 3'-phosphoadenosine 5'-phosphosulfate synthase: 112710882, 112711734, 112721032, 112744667, 112776774, 112797964.
Adenylyl sulfate <=> 3'-Phosphoadenylyl sulfate. ATP + Adenylyl sulfate <=> ADP + 3'-Phosphoadenylyl sulfate (R00509, EC 2.7.1.25). Catalysed by adenylylsulfate kinase: 112696994, 112720623, 112749938, 112754869, 112800425, 112801200; 3'-phosphoadenosine 5'-phosphosulfate synthase: 112710882, 112711734, 112721032, 112744667, 112776774, 112797964.
Sulfite <=> Hydrogen sulfide. Hydrogen sulfide + 6 Oxidized ferredoxin + 3 H2O <=> Sulfite + 6 Reduced ferredoxin + 6 H+ (R00859, EC 1.8.7.1). Catalysed by sulfite reductase (ferredoxin): 112737580, 112789700.
Acetaldehyde <=> Acetate. Acetaldehyde + NAD+ + H2O <=> Acetate + NADH + H+ (R00710, EC 1.2.1.3). Catalysed by aldehyde dehydrogenase (NAD+): 112695582, 112703272, 112705758, 112706053, 112706654, 112707970, 112717712, 112720319, 112722365, 112723166, 112733037, 112733931, 112736727, 112741653, 112748899, 112750770, 112764215, 112765057, 112770600, 112773076, 112773183, 112788835, 112789616, 112791071, 112791810, 112796333, 112802492; aldehyde dehydrogenase family 7 member A1: 112738351, 112790524.
Glycolate <=> Glyoxylate. Glycolate + NADP+ <=> Glyoxylate + NADPH + H+ (R00465, EC 1.1.1.79). Catalysed by glyoxylate/hydroxypyruvate reductase: 112710097, 112728355, 112754317, 112777624, 112777625; glyoxylate/succinic semialdehyde reductase: 112706530, 112726410, 112733328, 112771285, 114924098.
Glycolate <=> Glyoxylate. Glycolate + Oxygen <=> Glyoxylate + Hydrogen peroxide (R00475, EC 1.1.3.15). Catalysed by (S)-2-hydroxy-acid oxidase: 112703455, 112714323, 112714328, 112734766, 112771644, 112783024, 112783025, 112792529.
Glycolate <=> Glyoxylate. Glycolate + NAD+ <=> Glyoxylate + NADH + H+ (R00717, EC 1.1.1.29). Catalysed by glycerate dehydrogenase: 112712194, 112777569.
3-Hydroxypropanoate <=> 3-Oxopropanoate. 3-Hydroxypropanoate + NAD+ <=> 3-Oxopropanoate + NADH + H+ (R01608, EC 1.1.1.59). Catalysed by 3-hydroxyisobutyrate/3-hydroxypropionate dehydrogenase: 112741474, 112796184.
Succinate <=> Succinyl-CoA. ITP + Succinate + CoA <=> IDP + Orthophosphate + Succinyl-CoA (R00727, EC 6.2.1.4). Catalysed by succinyl-CoA synthetase alpha subunit: 112751504, 114927418; succinyl-CoA synthetase beta subunit: 112727102, 112740606.
Fumarate + Acetoacetate <=> 4-Fumarylacetoacetate. Acetoacetate + Fumarate <=> 4-Fumarylacetoacetate + H2O (R01364, EC 3.7.1.2). Catalysed by fumarylacetoacetase: 112741283, 112795997.
(S)-Malate <=> Glyoxylate. (S)-Malate + CoA <=> Acetyl-CoA + H2O + Glyoxylate (R00472, EC 2.3.3.9). Catalysed by malate synthase: 112715245, 112722218, 112804858, 112804894, 114927283.
Pyruvate <=> Phosphoenolpyruvate. ATP + Pyruvate <=> ADP + Phosphoenolpyruvate (R00200, EC 2.7.1.40). Catalysed by pyruvate kinase: 112696606, 112711157, 112711539, 112711585, 112727515, 112728884, 112729011, 112741923, 112747988, 112749929, 112751461, 112751883, 112754338, 112758846, 112759042, 112761457, 112775412, 112776029, 112777374, 112789640, 112796637, 112800416, 112801207, 112801888, 112802947, 140177242.
Pyruvate <=> Acetyl-CoA. Pyruvate + CoA + NAD+ <=> Acetyl-CoA + CO2 + NADH + H+ (R00209, EC 1.2.1.104). Catalysed by pyruvate dehydrogenase E1 component subunit alpha: 112695259, 112726596, 112733985, 112734444, 112750108, 112758560, 112791853, 112801018; pyruvate dehydrogenase E1 component subunit beta: 112710629, 112714326, 112734764, 112744078, 112776472, 112783023, 112792528, 112797447; dihydrolipoyl dehydrogenase: 112703358, 112723153, 112723227, 112723240; pyruvate dehydrogenase E2 component (dihydrolipoyllysine-residue acetyltransferase): 112710461, 112711538, 112712103, 112712551, 112775659, 112775662, 112775881, 112780004.
(S)-3-Hydroxybutanoyl-CoA <=> Acetoacetyl-CoA. (S)-3-Hydroxybutanoyl-CoA + NADP+ <=> Acetoacetyl-CoA + NADPH + H+ (R01976, EC 1.1.1.157). Catalysed by 3-hydroxybutyryl-CoA dehydrogenase: 112737983, 112790126.
L-Glutamate <=> L-Glutamine. 2 L-Glutamate + 2 Oxidized ferredoxin <=> L-Glutamine + 2-Oxoglutarate + 2 Reduced ferredoxin + 2 H+ (R00021, EC 1.4.7.1). Catalysed by glutamate synthase (ferredoxin): 112695943, 112756317.
L-Glutamate <=> L-Glutamine. 2 L-Glutamate + NAD+ <=> L-Glutamine + 2-Oxoglutarate + NADH + H+ (R00093, EC 1.4.1.14). Catalysed by glutamate synthase (NADH): 112697424, 112705922, 112755343, 112765389.
L-Glutamate <=> 2-Oxoglutarate. L-Glutamate + NAD+ + H2O <=> 2-Oxoglutarate + Ammonia + NADH + H+ (R00243, EC 1.4.1.3). Catalysed by glutamate dehydrogenase (NAD(P)+): 112696998, 112716863, 112720745, 112754873, 112784327, 112801963.
2-Oxoglutarate <=> Succinyl-CoA. 2-Oxoglutarate + CoA + NAD+ <=> Succinyl-CoA + CO2 + NADH + H+ (R08549, EC 1.2.1.105). Catalysed by 2-oxoglutarate dehydrogenase E1 component: 112712294, 112744858, 112744859, 112776349, 112798147, 112798148; dihydrolipoyl dehydrogenase: 112703358, 112723153, 112723227, 112723240; 2-oxoglutarate dehydrogenase E2 component (dihydrolipoamide succinyltransferase): 112701941, 112720976, 112741227, 112751820, 112764089, 112795926.
L-Glutamate <=> 4-Aminobutanoate. L-Glutamate <=> 4-Aminobutanoate + CO2 (R00261, EC 4.1.1.15). Catalysed by glutamate decarboxylase: 112702564, 112733757, 112740965, 112750846, 112767335, 112791675, 112795681, 112802416.
4-Aminobutanoate <=> Succinate semialdehyde. 4-Aminobutanoate + Pyruvate <=> Succinate semialdehyde + L-Alanine (R10178, EC 2.6.1.96). Catalysed by 4-aminobutyrate---pyruvate transaminase: 112737162, 112789242.
L-Glutamate <=> L-Glutamyl-tRNA(Glu). tRNA(Glu) + L-Glutamate + ATP <=> L-Glutamyl-tRNA(Glu) + Diphosphate + AMP (R05578, EC 6.1.1.17). Catalysed by glutamyl-tRNA synthetase: 112710658, 112731864, 112776291, 112779608.
L-Glutamyl-tRNA(Glu) <=> (S)-4-Amino-5-oxopentanoate. L-Glutamyl-tRNA(Glu) + NADPH + H+ <=> (S)-4-Amino-5-oxopentanoate + tRNA(Glu) + NADP+ (R04109, EC 1.2.1.70). Catalysed by glutamyl-tRNA reductase: 112703322, 112706286, 112728676, 112764488, 112764759, 112791329.
(S)-4-Amino-5-oxopentanoate <=> 5-Aminolevulinate. 5-Aminolevulinate <=> (S)-4-Amino-5-oxopentanoate (R02272, EC 5.4.3.8). Catalysed by glutamate-1-semialdehyde 2,1-aminomutase: 112696405, 112736837, 112755320, 112788925.
5-Aminolevulinate <=> Porphobilinogen. 2 5-Aminolevulinate <=> Porphobilinogen + 2 H2O (R00036, EC 4.2.1.24). Catalysed by porphobilinogen synthase: 112706046, 112762476.
Porphobilinogen <=> Hydroxymethylbilane. 4 Porphobilinogen + H2O <=> Hydroxymethylbilane + 4 Ammonia (R00084, EC 2.5.1.61). Catalysed by hydroxymethylbilane synthase: 112737187, 112749747, 112789259, 112801395.
